One subsystem of M_barkeri_model_iMG746 (PhysiCelldFBA/dfba_sbml_models), a genome-scale metabolic model of an organism or community that the file does not name: 114 reactions and 83 genes.

- FMN + H2O -> Phosphate + Riboflavin in the cytoplasm. acid phosphatase FMN (EC 3.1.3.102, 3.1.3.2), encoded by Mbar_A1192.
- Riboflavin -> 5-hydroxybenzimidazole + unknown-riboflavin-degradation-product in the cytoplasm. 5 hydroxybenzimidazole synthase, no gene assigned.
- 5-hydroxybenzimidazole + Nicotinate-D-ribonucleotide -> N1-5-Phospho-alpha-D-ribosyl-5-hydroxybenzimidazole + H + Nicotinate in the cytoplasm. Nicotinate nucleotide 5 hydroxybenzimidazole phosphoribosyltransferase, no gene assigned.
- N1-5-Phospho-alpha-D-ribosyl-5-hydroxybenzimidazole + H2O -> Phosphate + N1-alpha-D-ribosyl-5-hydroxybenzimidazole in the cytoplasm. alpha ribazole 5 phosphate phosphatase, encoded by Mbar_A3455.
- Adenosine-GDP-cobinamide + N1-alpha-D-ribosyl-5-hydroxybenzimidazole -> Adenosylcobalamin-HBI + GMP + H in the cytoplasm. Adenosylcobalamin 5 phosphate synthase, encoded by Mbar_A3456.
- Adenosylcobalamin-HBI + H2O -> Adenosine + H + 5-Hydroxybenzimidazolylcob(I)amide reduced coblat in the cytoplasm. Adenosylcobalamin-HBI reductase, no gene assigned.
- 2 H + 2 5-Hydroxybenzimidazolylcob(I)amide reduced coblat -> H2 + 2 5-Hydroxybenzimidazolylcob(I)amide in the cytoplasm. 5-hydroxybenzimidazolylcobamide oxidation, no gene assigned.
- ATP + ferredoxin-reduced-24Fe-4S + H2O + 5-Hydroxybenzimidazolylcob(I)amide -> ADP + ferredoxin-oxidized-24Fe-4S + H + Phosphate + 5-Hydroxybenzimidazolylcob(I)amide reduced coblat in the cytoplasm. 5-hydroxybenzimidazolylcobamide reduction, encoded by Mbar_A0672 or Mbar_A0840 or Mbar_A1055 or Mbar_A3583.
- Dethiobiotin + 2 ferredoxin-oxidized-24Fe-4S + BioB iron-sulfur complex -> Biotin + 2 ferredoxin-reduced-24Fe-4S + 2 Fe2 + Hydrogen-sulfide + Inactive BioB protein in the cytoplasm. Biotin synthetase, no gene assigned.
- ATP + Biotin + H -> Biotinyl-5-AMP + Diphosphate in the cytoplasm. biotin acetyl CoA carboxylase ligase (EC 6.2.1.11, 6.3.4.10, 6.3.4.11), encoded by Mbar_A1588.
- 2 ferredoxin-oxidized-24Fe-4S + 2 Fe2 + 2 Hydrogen-sulfide + Inactive BioB protein -> 2 ferredoxin-reduced-24Fe-4S + 4 H + BioB iron-sulfur complex in the cytoplasm. Biotin synthase protein regeneration reaction, no gene assigned.
- ferredoxin-reduced-24Fe-4S + Oxidized F430 (Ni+2) -> coenzyme-F430 + ferredoxin-oxidized-24Fe-4S in the cytoplasm. F430 reduction, no gene assigned.
- ATP + ferredoxin-reduced-24Fe-4S + H2O + 5-Hydroxybenzimidazolylcob(I)amide oxidized cobalt -> ADP + ferredoxin-oxidized-24Fe-4S + H + Phosphate + 5-Hydroxybenzimidazolylcob(I)amide in the cytoplasm. 5-hydroxybenzimidazolylcobamide oxidized coblat reduction, encoded by Mbar_A0672 or Mbar_A0840 or Mbar_A1055 or Mbar_A3583.
- Fe2 + sirohydrochlorin -> 4 H + Siroheme in the cytoplasm. sirohydrochlorin ferrochetalase (EC 4.99.1.4), encoded by Mbar_A1461.
- Fe2 + 3 Nicotinamide-adenine-dinucleotide + 12,18-didecarboxyprecorrin-2 -> 2 Acetate + 2 CO2 + 4 H + 3 Nicotinamide-adenine-dinucleotide--reduced + Protoheme in the cytoplasm. Protoheme synthetase, no gene assigned.
- S-2-Hydroxyglutarate + Nicotinamide-adenine-dinucleotide <-> 2-Oxoglutarate + H + Nicotinamide-adenine-dinucleotide--reduced in the cytoplasm. S alpha hydroxyglutarate dehydrogenase (EC 1.1.1.272, 1.1.1.399, 1.1.1.), no gene assigned.
- 5-amino-1-5-phospho-D-ribosyl-imidazole + 2 H + Nicotinamide-adenine-dinucleotide--reduced -> 4-Amino-5-hydroxymethyl-2-methylpyrimidine + Glycolaldehyde + Nicotinamide-adenine-dinucleotide + Phosphate in the cytoplasm. 4 amino 5 hydroxymethyl 2 methylpyrimidine synthetase, encoded by Mbar_A0597 or Mbar_A2129.
- 4-Amino-5-hydroxymethyl-2-methylpyrimidine + ATP -> 4-Amino-2-methyl-5-phosphomethylpyrimidine + ADP + 2 H in the cytoplasm. hydroxymethylpyrimidine kinase ATP (EC 2.7.1.49), encoded by Mbar_A3501.
- 4-Amino-2-methyl-5-phosphomethylpyrimidine + ATP -> 2-Methyl-4-amino-5-hydroxymethylpyrimidine-diphosphate + ADP in the cytoplasm. phosphomethylpyrimidine kinase (EC 2.7.4.7), encoded by Mbar_A3501.
- 2-Methyl-4-amino-5-hydroxymethylpyrimidine-diphosphate + 4-Methyl-5-2-phosphoethyl-thiazole + H -> Diphosphate + Thiamin-monophosphate in the cytoplasm. thiamine phosphate diphosphorylase (EC 2.5.1.3), encoded by Mbar_A3318.
- ATP + Thiamin <-> ADP + H + Thiamin-monophosphate in the cytoplasm. thiamine kinase, no gene assigned.
- ATP + Thiamin-monophosphate <-> ADP + Thiamine-diphosphate in the cytoplasm. thiamine phosphate kinase, encoded by Mbar_A0131 or Mbar_A1035.
- H2O + Thiamine-diphosphate -> H + Phosphate + Thiamin-monophosphate in the cytoplasm. Thiamin diphosphate phosphohydrolase (EC 3.6.1, 3.6.1.-, 3.6.1.15), encoded by Mbar_A0278.
- 5-10-Methylenetetrahydrofolate + Nicotinamide-adenine-dinucleotide -> H + 5-10-Methenyltetrahydrofolate + Nicotinamide-adenine-dinucleotide--reduced in the cytoplasm. methylenetetrahydrofolate dehydrogenase NAD (EC 1.5.1.15), encoded by Mbar_A2315.
- H2O + 5-10-Methenyltetrahydrofolate <-> 10-Formyltetrahydrofolate in the cytoplasm. methenyltetrahydrofolate cyclohydrolase (EC 1.5.1.15, 3.5.4.9), encoded by Mbar_A2315.
- 2 Cob-II-yrinate-a-c-diamide + Nicotinamide-adenine-dinucleotide--reduced -> 2 Cob-I-yrinate-a-c-diamide + H + Nicotinamide-adenine-dinucleotide in the cytoplasm. cob II yrinic acid a c diamide reductase, no gene assigned.
- ATP + Cob-I-yrinate-a-c-diamide + H -> Adenosyl-cobyrinate-diamide + Inorganic-triphosphate in the cytoplasm. cob I yrinic acid a c diamide adenosyltransferase (EC 2.5.1.17), encoded by Mbar_A1365.
- Adenosyl-cobyrinate-diamide + 4 ATP + 4 L-Glutamine + 4 H2O -> adenosyl-cobyric-acid + 4 ADP + 4 L-Glutamate + 4 H + 4 Phosphate in the cytoplasm. adenosylcobyric acid synthase glutamine hydrolysing (EC 6.3.5.10), encoded by Mbar_A3191.
- adenosyl-cobyric-acid + D-1-Aminopropan-2-ol-O-phosphate + ATP -> Adenosyl-cobinamide-phosphate + ADP + H + Phosphate in the cytoplasm. adenosylcobinamide phosphate synthase (EC 6.3.1.10), encoded by Mbar_A3454.
- Adenosyl-cobinamide-phosphate + GTP + H -> Adenosine-GDP-cobinamide + Diphosphate in the cytoplasm. Adenosyl cobinamide phosphate guanyltransferase (EC 2.7.7.62), encoded by Mbar_A3457.
- ATP + Dihydropteroate + L-Glutamate -> ADP + 7-8-Dihydrofolate + H + Phosphate in the cytoplasm. dihydrofolate synthase (EC 6.3.2.12, 6.3.2.17), no gene assigned.
- 7-8-Dihydrofolate + H + Nicotinamide-adenine-dinucleotide-phosphate--reduced <-> Nicotinamide-adenine-dinucleotide-phosphate + 5-6-7-8-Tetrahydrofolate in the cytoplasm. dihydrofolate reductase (EC 1.5.1.3), no gene assigned.
- 3-4-Hydroxyphenyl-pyruvate + 4-1-D-Ribitylamino-5-aminouracil + H2O + 2 Nicotinamide-adenine-dinucleotide-phosphate -> 7-8-didemethyl-8-hydroxy-5-deazariboflavin + 3 H + 2 Nicotinamide-adenine-dinucleotide-phosphate--reduced + Ammonium + Oxalate in the cytoplasm. 7 8 didemethyl 8 hydroxy 5 deazariboflavin synthetase, encoded by Mbar_A3415 and (Mbar_A3416 or Mbar_A3417).
- 7-8-didemethyl-8-hydroxy-5-deazariboflavin + lactyl-2-diphospho-5--guanosine -> coenzyme-ferredoxin-420-0 + GMP + H in the cytoplasm. LPPGFo 2 phospho L lactate transferase (EC 2.7.8.28), encoded by Mbar_A1631.
- coenzyme-ferredoxin-420-0 + L-Glutamate + GTP -> coenzyme-ferredoxin-420-1 + GDP + H + Phosphate in the cytoplasm. gamma F420 0gamma L glutamate ligase (EC 6.3.2.31), encoded by Mbar_A0855 or Mbar_A2311.
- coenzyme-ferredoxin-420-1 + L-Glutamate + GTP -> coenzyme-ferredoxin-420-2-oxidized + GDP + H + Phosphate in the cytoplasm. gamma F420 1gamma L glutamate ligase (EC 6.3.2.34), encoded by Mbar_A0855 or Mbar_A2311.
- ATP + coenzyme-ferredoxin-420-2-oxidized + H -> coenzyme-F390-adenosine + Diphosphate in the cytoplasm. coenzyme F390 synthetase ATP (EC 2.7.7.), encoded by Mbar_A0508.
- coenzyme-F390-adenosine + H2O -> AMP + coenzyme-ferredoxin-420-2-oxidized + 2 H in the cytoplasm. coenzyme F390 hydrolase ATP, no gene assigned.
- coenzyme-ferredoxin-420-2-oxidized + GTP -> coenzyme-F390-guanosine + Diphosphate in the cytoplasm. coenzyme F390 synthetase GTP (EC 2.7.7.), encoded by Mbar_A0508.
- coenzyme-F390-guanosine + H2O -> coenzyme-ferredoxin-420-2-oxidized + GMP + H in the cytoplasm. coenzyme F390 hydrolase GTP, no gene assigned.
- coenzyme-ferredoxin-420-2-oxidized + L-Glutamate + GTP -> coenzyme-ferredoxin-420-3 + GDP + H + Phosphate in the cytoplasm. gamma F420 2gamma L glutamate ligase, encoded by Mbar_A0855 or Mbar_A2311.
- coenzyme-ferredoxin-420-3 + L-Glutamate + GTP -> coenzyme-ferredoxin-420-4 + GDP + H + Phosphate in the cytoplasm. gamma F420 3gamma L glutamate ligase, encoded by Mbar_A0855 or Mbar_A2311.
- coenzyme-ferredoxin-420-4 + L-Glutamate + GTP -> coenzyme-ferredoxin-420-5 + GDP + H + Phosphate in the cytoplasm. gamma F420 4gamma L glutamate ligase, encoded by Mbar_A0855 or Mbar_A2311.
- coenzyme-ferredoxin-420-5 + L-Glutamate + GTP -> coenzyme-ferredoxin-420-6 + GDP + H + Phosphate in the cytoplasm. gamma F420 5gamma L glutamate ligase, encoded by Mbar_A0855 or Mbar_A2311.
- coenzyme-ferredoxin-420-6 + L-Glutamate + GTP -> coenzyme-ferredoxin-420-7 + GDP + H + Phosphate in the cytoplasm. gamma F420 6gamma L glutamate ligase, encoded by Mbar_A0855 or Mbar_A2311.
- coenzyme-ferredoxin-420-2-oxidized + 2 H + Isopentenyl-diphosphate + Nicotinamide-adenine-dinucleotide--reduced -> Dimethylallyl-diphosphate + coenzyme-ferredoxin-420-2-reduced + Nicotinamide-adenine-dinucleotide in the cytoplasm. isopentenyl diphosphate isomerase type3, encoded by Mbar_A1419.
- ATP + Nicotinamide-adenine-dinucleotide -> ADP + H + Nicotinamide-adenine-dinucleotide-phosphate in the cytoplasm. NAD kinase (EC 2.7.1.23), encoded by Mbar_A2191.
- L-Malate + Nicotinamide-adenine-dinucleotide-phosphate <-> H + Nicotinamide-adenine-dinucleotide-phosphate--reduced + Oxaloacetate in the cytoplasm. malate dehydrogenase NADP (EC 1.1.1.299, 1.1.1.82), encoded by Mbar_A1748.
- cobalt-precorrin-6 + 2 H + Nicotinamide-adenine-dinucleotide-phosphate--reduced -> cobalt-dihydro-precorrin-6 + Nicotinamide-adenine-dinucleotide-phosphate in the cytoplasm. precorrin 6A reductase (EC 1.3.1.54), no gene assigned.
- 2 S-Adenosyl-L-methionine + cobalt-dihydro-precorrin-6 -> 2 S-Adenosyl-L-homocysteine + CO2 + cobalt-precorrin-8 + 2 H in the cytoplasm. precorrin 6Y C5 15 methyltransferase decarboxylating (EC 2.1.1.132), encoded by Mbar_A0625 or Mbar_A1492.
- cobalt-precorrin-8 + H <-> Cobyrinate in the cytoplasm. precorrin 8X methylmutase (EC 5.4.99.60), encoded by Mbar_A0630.
- 2 ATP + Cobyrinate + 2 L-Glutamine + H2O -> 2 ADP + Cob-II-yrinate-a-c-diamide + 2 L-Glutamate + H + Diphosphate in the cytoplasm. Cob II yrinate a c diamide synthase glutamine hydrolysing, encoded by Mbar_A0348 or Mbar_A1187 or Mbar_A2158.
- 2-5-Diamino-6-hydroxy-4-5-phosphoribosylamino-pyrimidine + H + Nicotinamide-adenine-dinucleotide-phosphate--reduced -> 2-5-diamino-6-ribitylamino-4-3H-pyrimidinone-5-phosphate + Nicotinamide-adenine-dinucleotide-phosphate in the cytoplasm. 2 5 diamino 6 ribosylamino 4 3H pyrimidinone 5 phosphate reductase nadph, encoded by (Mbar_A0489 or Mbar_A1048) and Mbar_A0752.
- 2-5-diamino-6-ribitylamino-4-3H-pyrimidinone-5-phosphate + H2O + H -> 5-Amino-6-5-phosphoribitylamino-uracil + Ammonium in the cytoplasm. 2 5 diamino 6 ribitylamino 4 3H pyrimidinone 5 phosphate deaminase, encoded by (Mbar_A0489 or Mbar_A1048) and Mbar_A0752.
- 5-Amino-6-5-phosphoribitylamino-uracil + H2O -> 4-1-D-Ribitylamino-5-aminouracil + Phosphate in the cytoplasm. pyrimidine phosphatase (EC 3.1.3.-, 3.1.3.104), no gene assigned.
- 4-1-D-Ribitylamino-5-aminouracil + 3-4-dihydroxy-2-butanone-4-phosphate -> 6-7-Dimethyl-8-1-D-ribityl-lumazine + 2 H2O + Phosphate in the cytoplasm. riboflavin synthase (EC 2.5.1.78, 2.5.1.9), encoded by Mbar_A2081 and Mbar_A2082.
- 2 6-7-Dimethyl-8-1-D-ribityl-lumazine -> 4-1-D-Ribitylamino-5-aminouracil + Riboflavin in the cytoplasm. riboflavin synthase (EC 2.5.1.9), encoded by Mbar_A2081 and Mbar_A2082.
- Folate + 2 H + Nicotinamide-adenine-dinucleotide-phosphate--reduced -> 7-8-Dihydrofolate + Nicotinamide-adenine-dinucleotide-phosphate in the cytoplasm. folate reductase (EC 1.5.1.3), no gene assigned.
- L-Glutamyl-tRNA-Glu + 2 H + Nicotinamide-adenine-dinucleotide-phosphate--reduced -> L-Glutamate-1-semialdehyde + Nicotinamide-adenine-dinucleotide-phosphate + tRNA-Glu in the cytoplasm. glutamyl tRNA reductase (EC 1.2.1.70), encoded by Mbar_A1462.
- L-Glutamate-1-semialdehyde -> 5-Amino-4-oxopentanoate + H in the cytoplasm. glutamate 1 semialdehyde aminotransferase, encoded by Mbar_A1464.
- 2 5-Amino-4-oxopentanoate <-> 2 H2O + H + Porphobilinogen in the cytoplasm. porphobilinogen synthase (EC 4.2.1.24), encoded by Mbar_A1463.
- H2O + 4 Porphobilinogen -> Hydroxymethylbilane + 4 Ammonium in the cytoplasm. hydroxymethylbilane synthase (EC 2.5.1.61, 4.3.1.8), encoded by Mbar_A1465.
- Hydroxymethylbilane -> H2O + Uroporphyrinogen-III in the cytoplasm. uroporphyrinogen III synthase (EC 4.2.1.75), encoded by Mbar_A1792.
- 2 S-Adenosyl-L-methionine + Uroporphyrinogen-III -> 2 S-Adenosyl-L-homocysteine + dihydrosirohydrochlorin + H in the cytoplasm. uroporphyrinogen methyltransferase (EC 2.1.1.107), encoded by Mbar_A1791.
- 2 ATP + dihydrosirohydrochlorin + 2 L-Glutamine + 2 H2O + nickel -> 2 ADP + coenzyme-F430-precursor-1 + 2 L-Glutamate + 4 H + 2 Phosphate in the cytoplasm. coenzyme F430 precursor synthase 1 aminase, encoded by Mbar_A1776.
- coenzyme-F430-precursor-1 + H + Nicotinamide-adenine-dinucleotide--reduced -> coenzyme-F430-precursor-2 + Nicotinamide-adenine-dinucleotide in the cytoplasm. coenzyme F430 precursor synthase 2 reduction, no gene assigned.
- coenzyme-F430-precursor-2 + H + Nicotinamide-adenine-dinucleotide--reduced -> coenzyme-f430-precursor-3 + Nicotinamide-adenine-dinucleotide in the cytoplasm. coenzyme F430 precursor synthase 3 reduction, no gene assigned.
- coenzyme-f430-precursor-3 -> 15-17-seco-F430-17-acid in the cytoplasm. coenzyme F430 precursor synthase 4 cyclization, no gene assigned.
- H + 15-17-seco-F430-17-acid -> coenzyme-F430 + H2O in the cytoplasm. coenzyme F430 precursor synthase 5 cyclization, no gene assigned.
- dihydrosirohydrochlorin + Nicotinamide-adenine-dinucleotide -> Nicotinamide-adenine-dinucleotide--reduced + sirohydrochlorin in the cytoplasm. sirohydrochlorin dehydrogenase NAD (EC 1.3.1.76), encoded by Mbar_A1461.
- 2-5-Diamino-6-hydroxy-4-5-phosphoribosylamino-pyrimidine + H + Nicotinamide-adenine-dinucleotide--reduced -> 2-5-diamino-6-ribitylamino-4-3H-pyrimidinone-5-phosphate + Nicotinamide-adenine-dinucleotide in the cytoplasm. 2 5 diamino 6 ribosylamino 4 3H pyrimidinone 5 phosphate reductase, encoded by (Mbar_A0489 or Mbar_A1048) and Mbar_A0752.
- H2O + L-Lactaldehyde + Nicotinamide-adenine-dinucleotide <-> 2 H + L-Lactate + Nicotinamide-adenine-dinucleotide--reduced in the cytoplasm. lactaldehyde dehydrogenase, encoded by Mbar_A0503 or Mbar_A1620 or Mbar_A2542.
- GTP + L-Lactate -> 2-phospho-L-lactate + GDP + H in the cytoplasm. 2 phospho L lactate synthase, no gene assigned.
- 2-phospho-L-lactate + GTP + H -> lactyl-2-diphospho-5--guanosine + Diphosphate in the cytoplasm. LPPG synthetase (EC 2.7.7.68), encoded by Mbar_A3457.
- H + 5-10-Methylenetetrahydrofolate + Nicotinamide-adenine-dinucleotide--reduced -> 5-Methyltetrahydrofolate + Nicotinamide-adenine-dinucleotide in the cytoplasm. 5,10-methylenetetrahydrofolate reductase (NADH) (EC 1.5.1.20), encoded by Mbar_A2312.
- 5-amino-1-5-phospho-D-ribosyl-imidazole + H2O + Nicotinamide-adenine-dinucleotide -> 4-Amino-2-methyl-5-phosphomethylpyrimidine + 2 Formate + 3 H + Nicotinamide-adenine-dinucleotide--reduced in the cytoplasm. 4-amino-2-methyl-5-phosphomethylpyrimidine synthetase, encoded by Mbar_A0597 or Mbar_A2129.
- L-Aspartate + Nicotinamide-adenine-dinucleotide -> H + Iminoaspartate + Nicotinamide-adenine-dinucleotide--reduced in the cytoplasm. L-aspartate:NAD+ oxidoreductase, encoded by Mbar_A1866.
- Dihydroxyacetone-phosphate + Iminoaspartate -> 2 H2O + H + Phosphate + Quinolinate in the cytoplasm. quinolinate synthase (EC 2.5.1.72), encoded by Mbar_A1865.
- 2 H + 5-Phospho-alpha-D-ribose-1-diphosphate + Quinolinate -> CO2 + Nicotinate-D-ribonucleotide + Diphosphate in the cytoplasm. nicotinate nucleotide diphosphorylase carboxylating (EC 2.4.2.19), encoded by Mbar_A1304 or Mbar_A1867.
- H + Nicotinate + 5-Phospho-alpha-D-ribose-1-diphosphate <-> Nicotinate-D-ribonucleotide + Diphosphate in the cytoplasm. NAPRTase rev, encoded by Mbar_A3022.
- ATP + H + Nicotinate-D-ribonucleotide -> Deamino-NAD + Diphosphate in the cytoplasm. nicotinate nucleotide adenylyltransferase, encoded by Mbar_A0256.
- H2O + Nicotinate-D-ribonucleotide <-> Phosphate + Nicotinate D-ribonucleoside in the cytoplasm. Nicotinate D-ribonucleotide phosphohydrolase (EC 3.1.3.-, 3.1.3.5), encoded by Mbar_A1192.
- H2O + Nicotinamide-adenine-dinucleotide -> AMP + 2 H + NMN in the cytoplasm. NAD+ phosphohydrolase (EC 3.6.1.22, 3.6.1.9), encoded by Mbar_A2829.
- ATP + H + NMN -> Nicotinamide-adenine-dinucleotide + Diphosphate in the cytoplasm. nicotinamide nucleotide adenylyltransferase (EC 2.7.7.1, 2.7.7.18), encoded by Mbar_A0256.
- Co2 + dihydrosirohydrochlorin -> cobalt-precorrin-2 + 3 H in the cytoplasm. sirohydrochlorin cobaltochelatase (EC 4.99.1.3), encoded by Mbar_A0344 or Mbar_A2400.
- S-Adenosyl-L-methionine + cobalt-precorrin-2 -> S-Adenosyl-L-homocysteine + cobalt-precorrin-3 + H in the cytoplasm. precorrin 2 C20 methyltransferase (EC 2.1.1.151), encoded by Mbar_A0626.
- S-Adenosyl-L-methionine + cobalt-precorrin-3 -> S-Adenosyl-L-homocysteine + cobalt-precorrin-4 in the cytoplasm. precorrin 3B C17 methyltransferase (EC 2.1.1.131), encoded by Mbar_A0629.
- S-Adenosyl-L-methionine + cobalt-precorrin-4 -> S-Adenosyl-L-homocysteine + cobalt-precorrin-5 + H in the cytoplasm. precorrin 4 C11 methyltransferase (EC 2.1.1.133), encoded by Mbar_A0627.
- S-Adenosyl-L-methionine + cobalt-precorrin-5 + H2O -> Acetaldehyde + S-Adenosyl-L-homocysteine + cobalt-precorrin-6 + 2 H in the cytoplasm. precorrin 5 C1 methyltransferase (EC 2.1.1.-), encoded by Mbar_A1493.
- dihydrosirohydrochlorin + 2 H -> 2 CO2 + 12,18-didecarboxyprecorrin-2 in the cytoplasm. Precorrin-2 decarboxylase, no gene assigned.
- coenzyme-ferredoxin-420-2-oxidized + 2 H + Isopentenyl-diphosphate + Nicotinamide-adenine-dinucleotide-phosphate--reduced -> Dimethylallyl-diphosphate + coenzyme-ferredoxin-420-2-reduced + Nicotinamide-adenine-dinucleotide-phosphate in the cytoplasm. isopentenyl diphosphate isomerase type3, encoded by Mbar_A1419.
- H + 5-10-Methylenetetrahydrofolate + Nicotinamide-adenine-dinucleotide-phosphate--reduced -> 5-Methyltetrahydrofolate + Nicotinamide-adenine-dinucleotide-phosphate in the cytoplasm. 5 10 methylenetetrahydrofolatereductase NADPH (EC 1.5.1.20), encoded by Mbar_A2312.
- ATP + Cobinamide + H <-> Adenosyl-cobinamide + Inorganic-triphosphate in the cytoplasm. Cobinamide adenyltransferase (EC 2.5.1.17), encoded by Mbar_A1365.
- Adenosyl-cobinamide + H2O -> adenosyl-cobyric-acid + 1-Aminopropan-2-ol in the cytoplasm. Adenosyl cobinamide amidohydrolase (EC 3.5.1.90), encoded by Mbar_A3636.
- 1-Aminopropan-2-ol + ATP -> ADP + D-1-Aminopropan-2-ol-O-phosphate + H in the cytoplasm. aminopropanol phosphorylase, encoded by Mbar_A3455.
- 2-Amino-4-hydroxy-6-erythro-1-2-3-trihydroxypropyl-dihydropteridine-triphosphate + 3 H2O -> Dihydroneopterin + 2 H + 3 Phosphate in the cytoplasm. alkaline phosphatase Dihydroneopterin (EC 3.1.3.1), encoded by Mbar_A1231.
- Dihydroxyacetone-phosphate + H2O -> Dihydroxyacetone + Phosphate in the cytoplasm. alkaline phosphatase (EC 3.1.3, 3.1.3.1, 3.1.3.2), encoded by Mbar_A1231.
- ATP + Cob-I-alamin-HBI + H -> Adenosylcobalamin-HBI + Inorganic-triphosphate in the cytoplasm. cob I alamin HBI adenosyltransferase, encoded by Mbar_A1365.
- Cob-I-alamin + H2O -> Cobinamide + H + unknown-degradation-product-of-cbl1-for-adocbl-HBI-synthesis in the cytoplasm. cob I alamin degradation, no gene assigned.
- ATP + Co2 + H2O + Hydrogenobyrinate-a-c-diamide -> ADP + Cob-II-yrinate-a-c-diamide + 4 H + Phosphate in the cytoplasm. cobaltochelatase (EC 6.6.1.2), encoded by Mbar_A0797 or Mbar_A1771 or Mbar_A1795 or Mbar_A2144 or Mbar_A3731.
- D-Ribulose-5-phosphate -> 3-4-dihydroxy-2-butanone-4-phosphate + Formate + H in the cytoplasm. 3 4 Dihydroxy 2 butanone 4 phosphate synthase (EC 4.1.99.12), encoded by Mbar_A1524.
- 4-Aminobenzoate + 6-hydroxymethyl-dihydropterin-pyrophosphate + H -> Dihydropteroate + Diphosphate in the cytoplasm. dihydropteroate synthase (EC 2.5.1.15), encoded by Mbar_A2459 or Mbar_A2314.
- 4-Methyl-5-2-hydroxyethyl-thiazole + ATP -> 4-Methyl-5-2-phosphoethyl-thiazole + ADP + H in the cytoplasm. hydroxyethylthiazole kinase (EC 2.7.1.50), encoded by Mbar_A3319.
- 2-Amino-4-hydroxy-6-erythro-1-2-3-trihydroxypropyl-dihydropteridine-triphosphate -> 6-Pyruvoyl-5-6-7-8-tetrahydropterin + Inorganic-triphosphate in the cytoplasm. 6 pyruvoyltetrahydropterin synthase (EC 4.2.3.12), encoded by Mbar_A0134 or Mbar_A2626.
- ATP + L-Threonine -> ADP + H + L-Threonine-O-3-phosphate in the cytoplasm. threonine phosphate synthase, no gene assigned.
- H + L-Threonine-O-3-phosphate -> D-1-Aminopropan-2-ol-O-phosphate + CO2 in the cytoplasm. threonine phosphate decarboxylase, encoded by Mbar_A3453.
- ATP + L-Cysteine + 1-deoxy-D-xylulose-5-phosphate + L-Tyrosine -> 4-Hydroxy-benzyl-alcohol + 4-Methyl-5-2-phosphoethyl-thiazole + L-Alanine + AMP + CO2 + H2O + H + Diphosphate in the cytoplasm. thiazole phosphate synthesis, encoded by Mbar_A0010 and Mbar_A1238.
- L-Alanine + H + Pimeloyl-CoA <-> 8-Amino-7-oxononanoate + CO2 + Coenzyme-A in the cytoplasm. 8 amino 7 oxononanoate synthase (EC 2.3.1.47), no gene assigned.
- 8-Amino-7-oxononanoate + S-Adenosyl-L-methionine <-> S-Adenosyl-4-methylthio-2-oxobutanoate + 7-8-Diaminononanoate in the cytoplasm. adenosylmethionine 8 amino 7 oxononanoate transaminase (EC 2.6.1.62), no gene assigned.
- ATP + CO2 + 7-8-Diaminononanoate <-> ADP + Dethiobiotin + 3 H + Phosphate in the cytoplasm. dethiobiotin synthase, no gene assigned.
- H2O + 2-amino-5-formylamino-6-ribosylamino-4(3H)-pyrimidinone 50-monophosphate -> 2-5-Diamino-6-hydroxy-4-5-phosphoribosylamino-pyrimidine + Formate + H in the cytoplasm. 2-amino-5-formylamino-6-ribosylamino-4-(3H)-pyrimidinone 5'-monophosphate hydrolase, no gene assigned.
- ATP + FMN + H -> Diphosphate + FAD in the cytoplasm. Flavin adenine dinucleotide synthase (EC 2.7.7.2), encoded by Mbar_A2084.
- CTP + FMN + H -> Diphosphate + Flavin cytosine dinucleotide oxidized in the cytoplasm. Flavin cytosine dinucleotide synthase, encoded by Mbar_A2084.
- FMN + GTP + H -> Diphosphate + Flavin guanosine dinucleotide oxidized in the cytoplasm. Flavin guanosine dinucleotide synthase, encoded by Mbar_A2084.

Genes: Mbar_A3457, Mbar_A1192, Mbar_A3454, Mbar_A3191, Mbar_A3636, Mbar_A3456, Mbar_A0597, Mbar_A2129, Mbar_A1231, Mbar_A3455, Mbar_A1588, Mbar_A1365, Mbar_A0508, Mbar_A0797, Mbar_A1771, Mbar_A1795, Mbar_A2144, Mbar_A3731, Mbar_A0626, Mbar_A0629, Mbar_A0627, Mbar_A1493, Mbar_A0625, Mbar_A1492, Mbar_A0630, Mbar_A0348, Mbar_A1187, Mbar_A2158, Mbar_A1524, Mbar_A2459, Mbar_A2314, Mbar_A3415, Mbar_A3416, Mbar_A3417, Mbar_A0489, Mbar_A1048, Mbar_A0752, Mbar_A1776, Mbar_A1464, Mbar_A0855, Mbar_A2311, Mbar_A1462, Mbar_A3319, Mbar_A1465, Mbar_A3501, Mbar_A1419, Mbar_A1631, Mbar_A1748, Mbar_A2315, Mbar_A2312, Mbar_A2191, Mbar_A3022, Mbar_A0256, Mbar_A1304, Mbar_A1867, Mbar_A1463, Mbar_A0134, Mbar_A2626, Mbar_A1865, Mbar_A2081, Mbar_A2082, Mbar_A0344, Mbar_A2400, Mbar_A1461, Mbar_A3453, Mbar_A0010, Mbar_A1238, Mbar_A0131, Mbar_A1035, Mbar_A3318, Mbar_A1791, Mbar_A1792, Mbar_A0503, Mbar_A1620, Mbar_A2542, Mbar_A0672, Mbar_A0840, Mbar_A1055, Mbar_A3583, Mbar_A1866, Mbar_A2084, Mbar_A2829, Mbar_A0278

Subsystem: Vitamins Cofactor Biosynthesis